output_orthofinder_from_CFT073 (PaulineGHG/aucomana): enterobactin biosynthesis
Organism: an organism or community that the file does not name
8 reactions and 4 genes.

reaction | equation | compartment | EC | gene rule | PMID
Enterobactin synthetase component E | ATP + 2,3-dihydroxybenzoate + H+ => (2,3-dihydroxybenzoyl)adenylate + diphosphate | cytosol | - | (SF0498) or (SF0508) | -
Enterobactin synthetase component E | (2,3-dihydroxybenzoyl)adenylate + a holo-[EntB aryl-carrier protein] => a 2,3-dihydroxybenzoyl-[EntB aryl-carrier protein] + AMP + H+ | cytosol | - | (SF0498) or (SF0508) | -
Enterobactin synthetase component E | a 2,3-dihydroxybenzoyl-[EntB aryl-carrier protein] + a seryl-[EntF L-seryl-carrier protein] => a holo-[EntB aryl-carrier protein] + an N-(2,3-dihydroxybenzoyl)-seryl-[EntF L-seryl-carrier protein] + H+ | cytosol | - | (SF0498) or (SF0508) | -
Enterobactin synthetase component E | 3 an N-(2,3-dihydroxybenzoyl)-seryl-[EntF L-seryl-carrier protein] => enterobactin + 3 a holo-[EntF L-seryl-carrier protein] | cytosol | - | (SF0498) or (SF0508) | -
Enterobactin synthetase component E | a holo-[EntF L-seryl-carrier protein] + (L-seryl)adenylate => a seryl-[EntF L-seryl-carrier protein] + AMP + H+ | cytosol | - | (SF0498) or (SF0508) | -
4'-phosphopantetheinyl transferase entD | an apo-[EntB aryl-carrier protein] + CoA => a holo-[EntB aryl-carrier protein] + adenosine 3',5'-bisphosphate + H+ | cytosol | - | (SF2625) or (SF0495) | -
Enterobactin synthetase component E | L-serine + ATP + H+ => (L-seryl)adenylate + diphosphate | cytosol | - | (SF0498) or (SF0508) | -
4'-phosphopantetheinyl transferase entD | an apo-[EntF L-seryl-carrier protein] + CoA => a holo-[EntF L-seryl-carrier protein] + adenosine 3',5'-bisphosphate + H+ | cytosol | - | (SF2625) or (SF0495) | -

Genes: SF0498, SF0508, SF2625, SF0495